One subsystem of AGORA2 Salmonella enterica subsp enterica serovar Enteritidis str 648898 4 5, a genome-scale metabolic model of Salmonella enterica subsp enterica serovar Enteritidis str 648898 4 5, version 2.01: 19 reactions and 32 genes.

- N-acetylneuraminate => N-acetyl-D-mannosamine + Pyruvate in the cytosol. N-Acetylneuraminate lyase (EC 4.1.3.3), encoded by (WP_001029665.1 or SEEE9845_RS30510) or (WP_001029665.1 or SEEE9845_RS30510).
- N-acetyl-D-mannosamine + ATP => N-acetyl-D-mannosamine 6-phosphate(2-) + ADP + H+ in the cytosol. N-Acetyl-D-Mannosamine Kinase (EC 2.7.1.60), encoded by SEEE9845_RS30495 or WP_000208970.1.
- N-acetyl-D-mannosamine 6-phosphate(2-) <=> N-acetyl-D-glucosamine 6-phosphate(2-) in the cytosol. N-acetylmannosamine 6-phosphate epimerase (EC 5.1.3.9), encoded by WP_000054439.1 or WP_000054241.1 or SEEE9845_RS32530 or SEEE9845_RS30500.
- N-acetyl-D-glucosamine 6-phosphate(2-) <=> N-Acetyl-D-glucosamine 1-phosphate in the cytosol. Phosphoacetylglucosamine Mutase (EC 5.4.2.3), encoded by WP_000816454.1 or SEEE9845_RS35335.
- N-Acetyl-D-glucosamine 1-phosphate + H+ + UTP => Diphosphate + UDP-N-acetyl-alpha-D-glucosamine(2-) in the cytosol. UDP-N-Acetylglucosamine Diphosphorylase (EC 2.7.7.23), encoded by 984220.3.664_5_4.peg.
- UDP-N-acetyl-alpha-D-glucosamine(2-) <=> UDP-N-acetyl-D-mannosamine in the cytosol. UDP-N-acetylglucosamine 2-epimerase (EC 5.1.3.14), encoded by SEEE9845_RS34760 or WP_000866685.1.
- H2O + 2 NAD+ + UDP-N-acetyl-D-mannosamine => 3 H+ + 2 NADH + UDP-N-acetyl-D-mannosaminouronate in the cytosol. UDP-N-acetyl-D-mannosamine oxidoreductase (EC 1.1.1.336), encoded by SEEE9845_RS34765 or WP_000011238.1.
- H2O + UDP-N-acetyl-alpha-D-glucosamine(2-) <=> N-acetyl-D-mannosamine + H+ + UDP in the cytosol. UDP-N-acetyl-D-glucosamine 2-epimerase (Hydrolysis) (EC 3.2.1.183, 5.1.3.14, 5.1.3.7), encoded by WP_000866685.1 or SEEE9845_RS34760.
- UDP-N-acetyl-alpha-D-glucosamine(2-) <=> UDP-N-acetyl-D-galactosamine(2-) in the cytosol. UDP-N-Acetylglucosamine 4-Epimerase (EC 5.1.3.7), encoded by SEEE9845_RS40050 or (WP_001265465.1 or SEEE9845_RS40050 or SEEE9845_RS31285).
- (R)-3-Hydroxytetradecanoyl-[acyl-carrier protein] + UDP-N-acetyl-alpha-D-glucosamine(2-) <=> acyl carrier protein + UDP-3-O-(3-hydroxytetradecanoyl)-N-acetylglucosamine in the cytosol. UDP-N-acetylglucosamine acyltransferase (EC 2.3.1.129), encoded by SEEE9845_RS37350 or WP_000565950.1.
- Phosphoenolpyruvate + UDP-N-acetyl-alpha-D-glucosamine(2-) <=> phosphate + UDP-N-acetyl-3-O-(1-carboxyvinyl)-D-glucosamine in the cytosol. UDP-N-acetylglucosamine 1-carboxyvinyltransferase (EC 2.5.1.7), encoded by SEEE9845_RS30350 or WP_000357287.1.
- N-acetyl-D-glucosamine 6-phosphate(2-) + H2O => Acetate + D-Glucosamine 6-phosphate in the cytosol. N-Acetylglucosamine-6-Phosphate Deacetylase (EC 3.5.1.25), encoded by WP_000271186.1 or SEEE9845_RS33880.
- D-Glucosamine 6-phosphate + H2O => D-Fructose 6-phosphate + Ammonium in the cytosol. Glucosamine-6-Phosphate Deaminase (EC 3.5.99.6), encoded by WP_001237059.1 or SEEE9845_RS33875.
- D-Fructose 6-phosphate + L-glutamine => D-Glucosamine 6-phosphate + L-glutamate in the cytosol. Glutamine-Fructose-6-Phosphate Transaminase (EC 2.6.1.16), encoded by 984220.3.2277.peg or 984220.3.665.peg.
- N,N-diacetylchitobiose + H2O <=> 2 N-acetyl-D-glucosamine in the cytosol. Hexosaminidase (EC 3.2.1.52), encoded by WP_000529340.1.
- N-acetyl-D-glucosamine + ATP => N-acetyl-D-glucosamine 6-phosphate(2-) + ADP + H+ in the cytosol. N-Acetylglucosamine Kinase (EC 2.7.1.59), no gene assigned.
- CDPglucose => CDP-4-dehydro-6-deoxy-D-glucose + H2O in the cytosol. CDPglucose 4,6-hydro-lyase (EC 4.2.1.45), encoded by SEEE9845_RS31280 or (SEEE9845_RS40115 or WP_001115195.1).
- UDP-glucosamine <=> UDP-galactosamine in the cytosol. UDPglucosamine 4-epimerase, encoded by SEEE9845_RS31285 or SEEE9845_RS40050 or WP_001265465.1.
- ATP + D-Glucosamine => ADP + D-Glucosamine 6-phosphate + H+ in the cytosol. Hexokinase (D-Glucosamine:ATP) (EC 2.7.1.1, 2.7.1.8), no gene assigned.

Subsystem: Aminosugar metabolism